One subsystem of Bacteroides_12 (cgj-tang/MAMBO_MCMC_run), a genome-scale metabolic model of an organism or community that the file does not name: 5 reactions and 1 gene.
The model file names no subsystems; reactions are grouped by the subsystem or pathway that their identifiers have in BiGG, VMH, KEGG or MetaCyc, so a group may be only a fragment of its pathway.

1. Carbonic acid hydro-lyase, EC 4.2.1.1
   H+ + H2CO3 <-> H2O + CO2  (cytosol_0)
   Genes: kb|g.244851.CDS.103

2. carbamate hydro-lyase, EC 3.5.1.110, 4.2.1.104
   2 H+ + Carbamate <-> CO2 + NH3  (cytosol_0)
   Genes: unknown gene

3. ammonia:ferricytochrome-c oxidoreductase, EC 1.7.2.2
   2 H2O + NH3 + 6 Cytochrome c3+ -> 8 H+ + Nitrite + 6 Cytochrome c2+  (cytosol_0)
   Genes: unknown gene

4. Ammonia:ferredoxin oxidoreductase, EC 1.7.7.1
   8 H+ + Nitrite + 6 Reducedferredoxin -> 2 H2O + NH3 + 6 Oxidizedferredoxin  (cytosol_0)
   Genes: unknown gene

5. reduced ferredoxin:dinitrogen oxidoreductase (ATP-hydrolysing), EC 1.18.6.1
   16 ADP + 16 Phosphate + 2 NH3 + 6 H+ + 8 Oxidizedferredoxin + H2 -> 16 H2O + 16 ATP + N2 + 8 Reducedferredoxin  (cytosol_0)
   Genes: unknown gene

Subsystem: Nitrogen metabolism